One subsystem of blankName (saracardoso/Metabolic_Models), a genome-scale metabolic model of Homo sapiens: 4034 reactions and 586 genes (part 5 of 20).

reaction | equation | compartment | EC | gene rule | PMID
MAR05718 | cysteine [extracellular] + Na+ [extracellular] + valine [cytosol] → cysteine [cytosol] + Na+ [cytosol] + valine [extracellular] | several | - | SLC7A6 | 14770309, 14770310
MAR05745 | cysteine [cytosol] + Na+ [extracellular] + proline [extracellular] → cysteine [extracellular] + Na+ [cytosol] + proline [cytosol] | several | - | SLC7A6 | 14770309, 14770310
MAR05719 | cysteine [extracellular] + Na+ [extracellular] + threonine [cytosol] → cysteine [cytosol] + Na+ [cytosol] + threonine [extracellular] | several | - | SLC7A6 or SLC1A5 or SLC1A4 or SLC7A11 | 14770309, 14770310 Closed in the default model.
MAR05775 | cysteine [cytosol] + Na+ [extracellular] + valine [extracellular] → cysteine [extracellular] + Na+ [cytosol] + valine [cytosol] | several | - | SLC7A6 | 14770309, 14770310
MAR05720 | cysteine [extracellular] + homoserine [cytosol] + Na+ [extracellular] → cysteine [cytosol] + homoserine [extracellular] + Na+ [cytosol] | several | - | SLC7A6 | 14770309, 14770310
MAR05790 | cysteine [cytosol] + Na+ [extracellular] + threonine [extracellular] → cysteine [extracellular] + Na+ [cytosol] + threonine [cytosol] | several | - | SLC7A6 or SLC1A5 or SLC1A4 | 14770309, 14770310
MAR05721 | cysteine [extracellular] + isoleucine [cytosol] + Na+ [extracellular] → cysteine [cytosol] + isoleucine [extracellular] + Na+ [cytosol] | several | - | SLC7A6 | 14770309, 14770310
MAR05805 | cysteine [cytosol] + homoserine [extracellular] + Na+ [extracellular] → cysteine [extracellular] + homoserine [cytosol] + Na+ [cytosol] | several | - | SLC7A6 | 14770309, 14770310
MAR05867 | cysteine [extracellular] + lysine [cytosol] + Na+ [extracellular] → cysteine [cytosol] + lysine [extracellular] + Na+ [cytosol] | several | - | SLC7A6 | 14770309, 14770310
MAR05820 | cysteine [cytosol] + isoleucine [extracellular] + Na+ [extracellular] → cysteine [extracellular] + isoleucine [cytosol] + Na+ [cytosol] | several | - | SLC7A6 | 14770309, 14770310
MAR05869 | cysteine [extracellular] + Na+ [extracellular] + ornithine [cytosol] → cysteine [cytosol] + Na+ [cytosol] + ornithine [extracellular] | several | - | SLC7A6 | 14770309, 14770310
MAR05915 | cysteine [cytosol] + lysine [extracellular] → cysteine [extracellular] + lysine [cytosol] | several | - | SLC7A9 and SLC7A6 and SLC3A1 | 14770309, 14770310 Closed in the default model.
MAR05870 | cysteine [extracellular] + histidine [cytosol] + Na+ [extracellular] → cysteine [cytosol] + histidine [extracellular] + Na+ [cytosol] | several | - | SLC7A6 | 14770309, 14770310
MAR05947 | cysteine [cytosol] + ornithine [extracellular] → cysteine [extracellular] + ornithine [cytosol] | several | - | SLC7A9 and SLC7A6 and SLC3A1 | 14770309, 14770310 Closed in the default model.
MAR06377 | cysteine [extracellular] + Na+ [extracellular] → cysteine [cytosol] + Na+ [cytosol] | several | - | SLC6A15 or SLC1A5 or SLC1A4 or SLC38A4 or SLC6A19 or SLC6A14 | 12845534, 10823827, 11452978, 15632147 Closed in the default model.
MAR05963 | cysteine [cytosol] + histidine [extracellular] → cysteine [extracellular] + histidine [cytosol] | several | - | SLC7A9 and SLC7A6 and SLC3A1 | 14770309, 14770310 Closed in the default model.
MAR09599 | chloride [extracellular] + cysteine [extracellular] + 2 Na+ [extracellular] → chloride [cytosol] + cysteine [cytosol] + 2 Na+ [cytosol] | several | - | SLC6A9 or SLC6A14 | - Closed in the default model.
MAR05121 | cysteine [cytosol] → cysteine [mitochondria] | several | - | - | 911815, 12930836, 16288981
Transport of L-Cysteine with Symport of Sodium And Antiport of Proton by Snat5 Transporter | cysteine [extracellular] + H+ [cytosol] + Na+ [extracellular] → cysteine [cytosol] + H+ [extracellular] + Na+ [cytosol] | several | - | SLC38A5 | 12845534, 4652039, 18195088 Closed in the default model.
Cysteine Transport by B0At3 | chloride [extracellular] + cysteine [extracellular] + Na+ [extracellular] → chloride [cytosol] + cysteine [cytosol] + Na+ [cytosol] | several | - | CLTRN and SLC6A18 | - Closed in the default model.
MAR05070 | histidine [cytosol] → histidine [extracellular] | several | - | (SLC7A8 and SLC3A2) or SLC7A2 or SLC7A5 or SLC36A1 or SLC7A1 or SLC43A1 or SLC7A7 or SLC7A3 or SLC43A2 | 14770310, 11004451, 15465786, 16082501, 17466261, 7718542, 10049700, 10072483, 10391915, 10574970, 11311135, 11389679, 11557028, 11564694, 11742812, 11827462, 12117417, 12824232, 14574404, 7690540, 9751058, 9759917, 12883891, 16288981, 1904693, 4424190, 6432599, 9868191 Closed in the default model.
MAR05333 | histidine [extracellular] + Na+ [extracellular] → histidine [cytosol] + Na+ [cytosol] | several | - | SLC38A2 or SLC38A4 or SLC6A14 | 10823827, 12845534 Closed in the default model.
MAR05580 | histidine [cytosol] + lysine [extracellular] ⇌ histidine [extracellular] + lysine [cytosol] | several | - | SLC7A6 or SLC7A5 | 14770309, 14770310
MAR05335 | H+ [cytosol] + histidine [extracellular] + 2 Na+ [extracellular] → H+ [extracellular] + histidine [cytosol] + 2 Na+ [cytosol] | several | - | SLC38A3 | - Closed in the default model.
MAR05585 | histidine [cytosol] + ornithine [extracellular] ⇌ histidine [extracellular] + ornithine [cytosol] | several | - | SLC7A6 or SLC7A5 | 14770309, 14770310
MAR05955 | glycine [cytosol] + histidine [extracellular] → glycine [extracellular] + histidine [cytosol] | several | - | SLC7A9 and SLC7A6 and SLC3A1 | 14770309, 14770310 Closed in the default model.
MAR05589 | glycine [extracellular] + Na+ [extracellular] + serine [cytosol] → glycine [cytosol] + Na+ [cytosol] + serine [extracellular] | several | - | SLC7A6 or SLC7A5 | 14770309, 14770310
MAR05632 | glycine [cytosol] + Na+ [extracellular] + serine [extracellular] → glycine [extracellular] + Na+ [cytosol] + serine [cytosol] | several | - | SLC7A6 or SLC7A5 | 14770309, 14770310
MAR05590 | glycine [extracellular] + methionine [cytosol] + Na+ [extracellular] → glycine [cytosol] + methionine [extracellular] + Na+ [cytosol] | several | - | SLC7A6 or SLC7A5 | 14770309, 14770310
MAR05647 | glycine [cytosol] + methionine [extracellular] + Na+ [extracellular] → glycine [extracellular] + methionine [cytosol] + Na+ [cytosol] | several | - | SLC7A6 or SLC7A5 | 14770309, 14770310
MAR05591 | glycine [extracellular] + Na+ [extracellular] + tryptophan [cytosol] → glycine [cytosol] + Na+ [cytosol] + tryptophan [extracellular] | several | - | SLC7A6 or SLC7A5 | 14770309, 14770310
MAR05662 | glycine [cytosol] + Na+ [extracellular] + tryptophan [extracellular] → glycine [extracellular] + Na+ [cytosol] + tryptophan [cytosol] | several | - | SLC7A6 or SLC7A5 | 14770309, 14770310
MAR05592 | glycine [extracellular] + Na+ [extracellular] + phenylalanine [cytosol] → glycine [cytosol] + Na+ [cytosol] + phenylalanine [extracellular] | several | - | SLC7A6 or SLC7A5 | 14770309, 14770310
MAR05677 | glycine [cytosol] + Na+ [extracellular] + phenylalanine [extracellular] → glycine [extracellular] + Na+ [cytosol] + phenylalanine [cytosol] | several | - | SLC7A6 | 14770309, 14770310
MAR05593 | glycine [extracellular] + Na+ [extracellular] + tyrosine [cytosol] → glycine [cytosol] + Na+ [cytosol] + tyrosine [extracellular] | several | - | SLC7A6 or SLC7A5 | 14770309, 14770310
MAR05692 | glycine [cytosol] + Na+ [extracellular] + tyrosine [extracellular] → glycine [extracellular] + Na+ [cytosol] + tyrosine [cytosol] | several | - | SLC7A6 | 14770309, 14770310
MAR05595 | glycine [extracellular] + leucine [cytosol] + Na+ [extracellular] → glycine [cytosol] + leucine [extracellular] + Na+ [cytosol] | several | - | SLC7A6 or SLC7A5 | 14770309, 14770310
MAR05722 | glycine [cytosol] + leucine [extracellular] + Na+ [extracellular] → glycine [extracellular] + leucine [cytosol] + Na+ [cytosol] | several | - | SLC7A6 | 14770309, 14770310
MAR05596 | glycine [extracellular] + Na+ [extracellular] + proline [cytosol] → glycine [cytosol] + Na+ [cytosol] + proline [extracellular] | several | - | SLC7A6 or SLC7A5 | 14770309, 14770310
MAR05737 | glycine [cytosol] + Na+ [extracellular] + proline [extracellular] → glycine [extracellular] + Na+ [cytosol] + proline [cytosol] | several | - | SLC7A6 | 14770309, 14770310
MAR05598 | glycine [extracellular] + Na+ [extracellular] + valine [cytosol] → glycine [cytosol] + Na+ [cytosol] + valine [extracellular] | several | - | SLC7A6 or SLC7A5 | 14770309, 14770310
MAR05767 | glycine [cytosol] + Na+ [extracellular] + valine [extracellular] → glycine [extracellular] + Na+ [cytosol] + valine [cytosol] | several | - | SLC7A6 | 14770309, 14770310
MAR05599 | glycine [extracellular] + Na+ [extracellular] + threonine [cytosol] → glycine [cytosol] + Na+ [cytosol] + threonine [extracellular] | several | - | SLC7A6 or SLC7A5 | 14770309, 14770310
MAR05782 | glycine [cytosol] + Na+ [extracellular] + threonine [extracellular] → glycine [extracellular] + Na+ [cytosol] + threonine [cytosol] | several | - | SLC7A6 | 14770309, 14770310
MAR05600 | glycine [extracellular] + homoserine [cytosol] + Na+ [extracellular] → glycine [cytosol] + homoserine [extracellular] + Na+ [cytosol] | several | - | SLC7A6 or SLC7A5 | 14770309, 14770310
MAR05797 | glycine [cytosol] + homoserine [extracellular] + Na+ [extracellular] → glycine [extracellular] + homoserine [cytosol] + Na+ [cytosol] | several | - | SLC7A6 | 14770309, 14770310
MAR05601 | glycine [extracellular] + isoleucine [cytosol] + Na+ [extracellular] → glycine [cytosol] + isoleucine [extracellular] + Na+ [cytosol] | several | - | SLC7A6 or SLC7A5 | 14770309, 14770310
MAR05812 | glycine [cytosol] + isoleucine [extracellular] + Na+ [extracellular] → glycine [extracellular] + isoleucine [cytosol] + Na+ [cytosol] | several | - | SLC7A6 | 14770309, 14770310
MAR05827 | glycine [extracellular] + lysine [cytosol] + Na+ [extracellular] → glycine [cytosol] + lysine [extracellular] + Na+ [cytosol] | several | - | SLC7A6 | 14770309, 14770310
MAR05907 | glycine [cytosol] + lysine [extracellular] → glycine [extracellular] + lysine [cytosol] | several | - | SLC7A9 and SLC7A6 and SLC3A1 | 14770309, 14770310 Closed in the default model.
MAR05829 | glycine [extracellular] + Na+ [extracellular] + ornithine [cytosol] → glycine [cytosol] + Na+ [cytosol] + ornithine [extracellular] | several | - | SLC7A6 | 14770309, 14770310
MAR05939 | glycine [cytosol] + ornithine [extracellular] → glycine [extracellular] + ornithine [cytosol] | several | - | SLC7A9 and SLC7A6 and SLC3A1 | 14770309, 14770310 Closed in the default model.
MAR05830 | glycine [extracellular] + histidine [cytosol] + Na+ [extracellular] → glycine [cytosol] + histidine [extracellular] + Na+ [cytosol] | several | - | SLC7A6 | 14770309, 14770310
MAR07644 | D-alanine [cytosol] + glycine [extracellular] ⇌ D-alanine [extracellular] + glycine [cytosol] | several | - | SLC7A10 and SLC3A2 | -
MAR07645 | D-alanine [extracellular] + H+ [extracellular] → D-alanine [cytosol] + H+ [cytosol] | several | - | SLC36A1 | - Closed in the default model.
MAR07643 | D-alanine [cytosol] + glutamine [extracellular] → D-alanine [extracellular] + glutamine [cytosol] | several | - | SLC7A10 and SLC3A2 | - Closed in the default model.
MAR09190 | D-alanine [extracellular] → D-alanine [cytosol] | several | - | SLC7A10 and SLC3A2 | - Closed in the default model.
MAR07646 | D-alanine [cytosol] → D-alanine [peroxisome] | several | - | SLC36A1 | - Closed in the default model.
MAR05724 | glutamine [cytosol] + leucine [extracellular] + Na+ [extracellular] → glutamine [extracellular] + leucine [cytosol] + Na+ [cytosol] | several | - | SLC7A6 | 14770309, 14770310
MAR05625 | glutamine [extracellular] + leucine [cytosol] + Na+ [extracellular] → glutamine [cytosol] + leucine [extracellular] + Na+ [cytosol] | several | - | SLC7A6 or SLC7A5 | 14770309, 14770310
MAR05739 | glutamine [cytosol] + Na+ [extracellular] + proline [extracellular] → glutamine [extracellular] + Na+ [cytosol] + proline [cytosol] | several | - | SLC7A6 | 14770309, 14770310
MAR05626 | glutamine [extracellular] + Na+ [extracellular] + proline [cytosol] → glutamine [cytosol] + Na+ [cytosol] + proline [extracellular] | several | - | SLC7A6 or SLC7A5 | 14770309, 14770310
MAR05769 | glutamine [cytosol] + Na+ [extracellular] + valine [extracellular] → glutamine [extracellular] + Na+ [cytosol] + valine [cytosol] | several | - | SLC7A6 | 14770309, 14770310
MAR05628 | glutamine [extracellular] + Na+ [extracellular] + valine [cytosol] → glutamine [cytosol] + Na+ [cytosol] + valine [extracellular] | several | - | SLC7A6 or SLC7A5 | 14770309, 14770310
MAR05784 | glutamine [cytosol] + Na+ [extracellular] + threonine [extracellular] → glutamine [extracellular] + Na+ [cytosol] + threonine [cytosol] | several | - | SLC7A6 or SLC1A5 | 14770309, 14770310
MAR05629 | glutamine [extracellular] + Na+ [extracellular] + threonine [cytosol] → glutamine [cytosol] + Na+ [cytosol] + threonine [extracellular] | several | - | SLC7A6 or SLC1A5 | 14770309, 14770310
MAR05799 | glutamine [cytosol] + homoserine [extracellular] + Na+ [extracellular] → glutamine [extracellular] + homoserine [cytosol] + Na+ [cytosol] | several | - | SLC7A6 | 14770309, 14770310
MAR05630 | glutamine [extracellular] + homoserine [cytosol] + Na+ [extracellular] → glutamine [cytosol] + homoserine [extracellular] + Na+ [cytosol] | several | - | SLC7A6 or SLC7A5 | 14770309, 14770310
MAR05814 | glutamine [cytosol] + isoleucine [extracellular] + Na+ [extracellular] → glutamine [extracellular] + isoleucine [cytosol] + Na+ [cytosol] | several | - | SLC7A6 | 14770309, 14770310
MAR05631 | glutamine [extracellular] + isoleucine [cytosol] + Na+ [extracellular] → glutamine [cytosol] + isoleucine [extracellular] + Na+ [cytosol] | several | - | SLC7A6 or SLC7A5 | 14770309, 14770310
MAR05909 | glutamine [cytosol] + lysine [extracellular] → glutamine [extracellular] + lysine [cytosol] | several | - | SLC7A9 and SLC7A6 and SLC3A1 | 14770309, 14770310 Closed in the default model.
MAR05837 | glutamine [extracellular] + lysine [cytosol] + Na+ [extracellular] → glutamine [cytosol] + lysine [extracellular] + Na+ [cytosol] | several | - | SLC7A6 | 14770309, 14770310
MAR05941 | glutamine [cytosol] + ornithine [extracellular] → glutamine [extracellular] + ornithine [cytosol] | several | - | SLC7A9 and SLC7A6 and SLC3A1 | 14770309, 14770310 Closed in the default model.
MAR05839 | glutamine [extracellular] + Na+ [extracellular] + ornithine [cytosol] → glutamine [cytosol] + Na+ [cytosol] + ornithine [extracellular] | several | - | SLC7A6 | 14770309, 14770310
MAR05957 | glutamine [cytosol] + histidine [extracellular] → glutamine [extracellular] + histidine [cytosol] | several | - | SLC7A9 and SLC7A6 and SLC3A1 | 14770309, 14770310 Closed in the default model.
MAR05840 | glutamine [extracellular] + histidine [cytosol] + Na+ [extracellular] → glutamine [cytosol] + histidine [extracellular] + Na+ [cytosol] | several | - | SLC7A6 | 14770309, 14770310
MAR05101 | glutamine [cytosol] + H+ [inner mitochondria] → glutamine [mitochondria] + H+ [mitochondria] | several | - | - | 11004451, 2015813 Closed in the default model.
MAR05102 | glutamine [mitochondria] + H+ [inner mitochondria] → glutamine [cytosol] + H+ [mitochondria] | several | - | - | - Closed in the default model.
L-Glutamine Transport via Electroneutral Transporter | glutamine [cytosol] → glutamine [mitochondria] | several | - | - | -
MAR05958 | histidine [extracellular] + serine [cytosol] → histidine [cytosol] + serine [extracellular] | several | - | SLC7A9 and SLC7A6 and SLC3A1 | 14770309, 14770310 Closed in the default model.
MAR05845 | histidine [cytosol] + Na+ [extracellular] + serine [extracellular] → histidine [extracellular] + Na+ [cytosol] + serine [cytosol] | several | - | SLC7A6 | 14770309, 14770310
MAR05959 | histidine [extracellular] + methionine [cytosol] → histidine [cytosol] + methionine [extracellular] | several | - | SLC7A9 and SLC7A6 and SLC3A1 | 14770309, 14770310 Closed in the default model.
MAR05850 | histidine [cytosol] + methionine [extracellular] + Na+ [extracellular] → histidine [extracellular] + methionine [cytosol] + Na+ [cytosol] | several | - | SLC7A6 | 14770309, 14770310
MAR05960 | histidine [extracellular] + tryptophan [cytosol] → histidine [cytosol] + tryptophan [extracellular] | several | - | SLC7A9 and SLC7A6 and SLC3A1 | 14770309, 14770310 Closed in the default model.
MAR05855 | histidine [cytosol] + Na+ [extracellular] + tryptophan [extracellular] → histidine [extracellular] + Na+ [cytosol] + tryptophan [cytosol] | several | - | SLC7A6 | 14770309, 14770310
MAR05961 | histidine [extracellular] + phenylalanine [cytosol] → histidine [cytosol] + phenylalanine [extracellular] | several | - | SLC7A9 and SLC7A6 and SLC3A1 | 14770309, 14770310 Closed in the default model.
MAR05860 | histidine [cytosol] + Na+ [extracellular] + phenylalanine [extracellular] → histidine [extracellular] + Na+ [cytosol] + phenylalanine [cytosol] | several | - | SLC7A6 | 14770309, 14770310
MAR05962 | histidine [extracellular] + tyrosine [cytosol] → histidine [cytosol] + tyrosine [extracellular] | several | - | SLC7A9 and SLC7A6 and SLC3A1 | 14770309, 14770310 Closed in the default model.
MAR05865 | histidine [cytosol] + Na+ [extracellular] + tyrosine [extracellular] → histidine [extracellular] + Na+ [cytosol] + tyrosine [cytosol] | several | - | SLC7A6 | 14770309, 14770310
MAR05964 | histidine [extracellular] + leucine [cytosol] → histidine [cytosol] + leucine [extracellular] | several | - | SLC7A9 and SLC7A6 and SLC3A1 | 14770309, 14770310 Closed in the default model.
MAR05875 | histidine [cytosol] + leucine [extracellular] + Na+ [extracellular] → histidine [extracellular] + leucine [cytosol] + Na+ [cytosol] | several | - | SLC7A6 | 14770309, 14770310
MAR05965 | histidine [extracellular] + proline [cytosol] → histidine [cytosol] + proline [extracellular] | several | - | SLC7A9 and SLC7A6 and SLC3A1 | 14770309, 14770310 Closed in the default model.
MAR05880 | histidine [cytosol] + Na+ [extracellular] + proline [extracellular] → histidine [extracellular] + Na+ [cytosol] + proline [cytosol] | several | - | SLC7A6 | 14770309, 14770310
MAR05967 | histidine [extracellular] + valine [cytosol] → histidine [cytosol] + valine [extracellular] | several | - | SLC7A9 and SLC7A6 and SLC3A1 | 14770309, 14770310 Closed in the default model.
MAR05890 | histidine [cytosol] + Na+ [extracellular] + valine [extracellular] → histidine [extracellular] + Na+ [cytosol] + valine [cytosol] | several | - | SLC7A6 | 14770309, 14770310
MAR05968 | histidine [extracellular] + threonine [cytosol] → histidine [cytosol] + threonine [extracellular] | several | - | SLC7A9 and SLC7A6 and SLC3A1 | 14770309, 14770310 Closed in the default model.
MAR05895 | histidine [cytosol] + Na+ [extracellular] + threonine [extracellular] → histidine [extracellular] + Na+ [cytosol] + threonine [cytosol] | several | - | SLC7A6 | 14770309, 14770310
MAR05969 | histidine [extracellular] + homoserine [cytosol] → histidine [cytosol] + homoserine [extracellular] | several | - | SLC7A9 and SLC7A6 and SLC3A1 | 14770309, 14770310 Closed in the default model.
MAR05900 | histidine [cytosol] + homoserine [extracellular] + Na+ [extracellular] → histidine [extracellular] + homoserine [cytosol] + Na+ [cytosol] | several | - | SLC7A6 | 14770309, 14770310
MAR05970 | histidine [extracellular] + isoleucine [cytosol] → histidine [cytosol] + isoleucine [extracellular] | several | - | SLC7A9 and SLC7A6 and SLC3A1 | 14770309, 14770310 Closed in the default model.
MAR05905 | histidine [cytosol] + isoleucine [extracellular] + Na+ [extracellular] → histidine [extracellular] + isoleucine [cytosol] + Na+ [cytosol] | several | - | SLC7A6 | 14770309, 14770310
MAR06384 | H+ [cytosol] + histidine [extracellular] + Na+ [extracellular] → H+ [extracellular] + histidine [cytosol] + Na+ [cytosol] | several | - | SLC38A5 or SLC38A2 or SLC6A14 | 12845534 Closed in the default model.
MAR06303 | H+ [cytosol] + histidine [cytosol] + lysine [mitochondria] → H+ [mitochondria] + histidine [mitochondria] + lysine [cytosol] | several | - | SLC25A2 | 14598172 Closed in the default model.
MAR06304 | histidine [mitochondria] + lysine [cytosol] + H+ [inner mitochondria] → H+ [mitochondria] + histidine [cytosol] + lysine [mitochondria] | several | - | SLC25A2 | 14598172 Closed in the default model.
MAR06313 | H+ [cytosol] + histidine [cytosol] + ornithine [mitochondria] → H+ [mitochondria] + histidine [mitochondria] + ornithine [cytosol] | several | - | SLC25A15 or SLC25A2 | 14598172 Closed in the default model.
MAR06314 | histidine [mitochondria] + ornithine [cytosol] + H+ [inner mitochondria] → H+ [mitochondria] + histidine [cytosol] + ornithine [mitochondria] | several | - | SLC25A15 or SLC25A2 | 14598172 Closed in the default model.
MAR06316 | citrulline [mitochondria] + histidine [cytosol] + H+ [inner mitochondria] → citrulline [cytosol] + H+ [mitochondria] + histidine [mitochondria] | several | - | SLC25A2 | 14598172 Closed in the default model.
MAR06305 | citrulline [cytosol] + H+ [cytosol] + lysine [mitochondria] → citrulline [mitochondria] + H+ [mitochondria] + lysine [cytosol] | several | - | SLC25A2 | 14598172 Closed in the default model.
MAR06306 | citrulline [mitochondria] + lysine [cytosol] + H+ [inner mitochondria] → citrulline [cytosol] + H+ [mitochondria] + lysine [mitochondria] | several | - | SLC25A2 | 14598172 Closed in the default model.
MAR06315 | citrulline [cytosol] + histidine [mitochondria] + H+ [inner mitochondria] → citrulline [mitochondria] + H+ [mitochondria] + histidine [cytosol] | several | - | SLC25A2 | 14598172 Closed in the default model.
MAR06317 | citrulline [mitochondria] + ornithine [cytosol] + H+ [inner mitochondria] → citrulline [cytosol] + H+ [mitochondria] + ornithine [mitochondria] | several | - | SLC25A15 or SLC25A2 | 14598172 Closed in the default model.
MAR06318 | citrulline [cytosol] + H+ [cytosol] + ornithine [mitochondria] → citrulline [mitochondria] + H+ [mitochondria] + ornithine [cytosol] | several | - | SLC25A15 or SLC25A2 | 14598172 Closed in the default model.
MAR06327 | citrulline [mitochondria] + H+ [inner mitochondria] → citrulline [cytosol] + H+ [mitochondria] | several | - | SLC25A15 or SLC25A2 | 14598172, 8132483 Closed in the default model.
Amino Acid-Polyamine-Organocation (Apc) Tcdb:2.A.3.8.15 | citrulline [cytosol] + ornithine [extracellular] → citrulline [extracellular] + ornithine [cytosol] | several | - | SLC7A9 | 14770309, 14770310 Closed in the default model.
MAR05579 | lysine [cytosol] + ornithine [extracellular] ⇌ lysine [extracellular] + ornithine [cytosol] | several | - | SLC7A6 or SLC7A5 | 14770309, 14770310
MAR05071 | lysine [extracellular] → lysine [cytosol] | several | - | SLC7A2 or SLC38A4 or SLC7A1 or SLC7A3 | 17466261, 7718542, 10049700, 10072483, 10391915, 10574970, 11004451, 11311135, 11389679, 11557028, 11564694, 11742812, 11827462, 12117417, 12824232, 14574404, 14770310, 7690540, 9751058, 9759917, 12883891, 16288981, 1904693, 4424190, 6432599, 9868191, 15465786, 16082501 Closed in the default model.
MAR05842 | lysine [cytosol] + Na+ [extracellular] + serine [extracellular] → lysine [extracellular] + Na+ [cytosol] + serine [cytosol] | several | - | SLC7A6 or SLC3A1 or SLC7A7 | 14770309, 14770310 Closed in the default model.
MAR05910 | lysine [extracellular] + serine [cytosol] → lysine [cytosol] + serine [extracellular] | several | - | SLC7A9 and SLC7A6 and SLC3A1 | 14770309, 14770310 Closed in the default model.
MAR05847 | lysine [cytosol] + methionine [extracellular] + Na+ [extracellular] → lysine [extracellular] + methionine [cytosol] + Na+ [cytosol] | several | - | SLC7A6 | 14770309, 14770310
MAR05911 | lysine [extracellular] + methionine [cytosol] → lysine [cytosol] + methionine [extracellular] | several | - | SLC7A9 and SLC7A6 and SLC3A1 | 14770309, 14770310 Closed in the default model.
MAR05852 | lysine [cytosol] + Na+ [extracellular] + tryptophan [extracellular] → lysine [extracellular] + Na+ [cytosol] + tryptophan [cytosol] | several | - | SLC7A6 | 14770309, 14770310
MAR05912 | lysine [extracellular] + tryptophan [cytosol] → lysine [cytosol] + tryptophan [extracellular] | several | - | SLC7A9 and SLC7A6 and SLC3A1 | 14770309, 14770310 Closed in the default model.
MAR05857 | lysine [cytosol] + Na+ [extracellular] + phenylalanine [extracellular] → lysine [extracellular] + Na+ [cytosol] + phenylalanine [cytosol] | several | - | SLC7A6 | 14770309, 14770310
MAR05913 | lysine [extracellular] + phenylalanine [cytosol] → lysine [cytosol] + phenylalanine [extracellular] | several | - | SLC7A9 and SLC7A6 and SLC3A1 | 14770309, 14770310 Closed in the default model.
MAR05862 | lysine [cytosol] + Na+ [extracellular] + tyrosine [extracellular] → lysine [extracellular] + Na+ [cytosol] + tyrosine [cytosol] | several | - | SLC7A6 | 14770309, 14770310
MAR05914 | lysine [extracellular] + tyrosine [cytosol] → lysine [cytosol] + tyrosine [extracellular] | several | - | SLC7A9 and SLC7A6 and SLC3A1 | 14770309, 14770310 Closed in the default model.
MAR05872 | leucine [extracellular] + lysine [cytosol] + Na+ [extracellular] → leucine [cytosol] + lysine [extracellular] + Na+ [cytosol] | several | - | SLC7A6 | 14770309, 14770310
MAR05085 | leucine [cytosol] → leucine [extracellular] | several | - | (SLC7A8 and SLC3A2) or SLC7A2 or SLC7A5 or SLC36A1 or SLC7A1 or SLC43A1 or SLC7A7 or SLC7A3 or SLC43A2 | 12930836, 16288981, 911815, 10049700, 10574970, 11389679, 11557028, 11564694, 12824232, 14574404 Closed in the default model.
MAR05315 | leucine [extracellular] + Na+ [extracellular] → leucine [cytosol] + Na+ [cytosol] | several | - | SLC7A2 or SLC6A15 or SLC38A1 or SLC38A2 or SLC38A4 or SLC7A1 or SLC7A3 or SLC3A2 or SLC6A19 or SLC6A14 | 12930836, 17322374 Closed in the default model.
MAR05505 | leucine [cytosol] + serine [extracellular] ⇌ leucine [extracellular] + serine [cytosol] | several | - | SLC7A5 | 14770309, 14770310
MAR05516 | leucine [cytosol] + methionine [extracellular] ⇌ leucine [extracellular] + methionine [cytosol] | several | - | SLC7A5 and SLC3A2 | 14770309, 14770310
MAR05526 | leucine [cytosol] + tryptophan [extracellular] ⇌ leucine [extracellular] + tryptophan [cytosol] | several | - | SLC7A5 | 14770309, 14770310
MAR05543 | leucine [cytosol] + tyrosine [extracellular] ⇌ leucine [extracellular] + tyrosine [cytosol] | several | - | SLC7A5 | 14770309, 14770310
MAR05557 | leucine [cytosol] + proline [extracellular] ⇌ leucine [extracellular] + proline [cytosol] | several | - | SLC7A5 | 14770309, 14770310
MAR05559 | leucine [cytosol] + valine [extracellular] ⇌ leucine [extracellular] + valine [cytosol] | several | - | SLC7A5 | 14770309, 14770310
MAR05560 | leucine [cytosol] + threonine [extracellular] ⇌ leucine [extracellular] + threonine [cytosol] | several | - | SLC7A5 | 14770309, 14770310
MAR05561 | homoserine [cytosol] + leucine [extracellular] ⇌ homoserine [extracellular] + leucine [cytosol] | several | - | SLC7A5 | 14770309, 14770310
MAR05441 | homoserine [cytosol] ⇌ homoserine [extracellular] | several | - | SLC43A1 | 12930836, 16288981, 911815, 10049700, 10574970, 11389679, 11557028, 11564694, 12824232, 14574404
MAR05510 | homoserine [cytosol] + serine [extracellular] ⇌ homoserine [extracellular] + serine [cytosol] | several | - | SLC7A5 | 14770309, 14770310
MAR05521 | homoserine [cytosol] + methionine [extracellular] ⇌ homoserine [extracellular] + methionine [cytosol] | several | - | SLC7A5 | 14770309, 14770310
MAR05548 | homoserine [cytosol] + tyrosine [extracellular] ⇌ homoserine [extracellular] + tyrosine [cytosol] | several | - | SLC7A5 | 14770309, 14770310
MAR05566 | homoserine [cytosol] + proline [extracellular] ⇌ homoserine [extracellular] + proline [cytosol] | several | - | SLC7A5 | 14770309, 14770310
MAR05573 | homoserine [cytosol] + valine [extracellular] ⇌ homoserine [extracellular] + valine [cytosol] | several | - | SLC7A5 | 14770309, 14770310
MAR05575 | homoserine [cytosol] + threonine [extracellular] ⇌ homoserine [extracellular] + threonine [cytosol] | several | - | SLC7A5 | 14770309, 14770310
MAR05577 | homoserine [cytosol] + isoleucine [extracellular] ⇌ homoserine [extracellular] + isoleucine [cytosol] | several | - | SLC7A5 | 14770309, 14770310
MAR05800 | homoserine [extracellular] + Na+ [extracellular] + serine [cytosol] → homoserine [cytosol] + Na+ [cytosol] + serine [extracellular] | several | - | SLC7A6 | 14770309, 14770310
MAR05531 | homoserine [cytosol] + tryptophan [extracellular] → homoserine [extracellular] + tryptophan [cytosol] | several | - | SLC7A5 or ABCA1 | 14770309, 14770310 Closed in the default model.
MAR05801 | homoserine [extracellular] + methionine [cytosol] + Na+ [extracellular] → homoserine [cytosol] + methionine [extracellular] + Na+ [cytosol] | several | - | SLC7A6 | 14770309, 14770310
MAR05540 | homoserine [cytosol] + phenylalanine [extracellular] → homoserine [extracellular] + phenylalanine [cytosol] | several | - | SLC7A5 or ABCA1 | 14770309, 14770310 Closed in the default model.
MAR05802 | homoserine [extracellular] + Na+ [extracellular] + tryptophan [cytosol] → homoserine [cytosol] + Na+ [cytosol] + tryptophan [extracellular] | several | - | SLC7A6 | 14770309, 14770310
MAR05645 | homoserine [cytosol] + Na+ [extracellular] + serine [extracellular] → homoserine [extracellular] + Na+ [cytosol] + serine [cytosol] | several | - | SLC7A6 or SLC7A5 | 14770309, 14770310
MAR05803 | homoserine [extracellular] + Na+ [extracellular] + phenylalanine [cytosol] → homoserine [cytosol] + Na+ [cytosol] + phenylalanine [extracellular] | several | - | SLC7A6 | 14770309, 14770310
MAR05660 | homoserine [cytosol] + methionine [extracellular] + Na+ [extracellular] → homoserine [extracellular] + methionine [cytosol] + Na+ [cytosol] | several | - | SLC7A6 or SLC7A5 | 14770309, 14770310
MAR05804 | homoserine [extracellular] + Na+ [extracellular] + tyrosine [cytosol] → homoserine [cytosol] + Na+ [cytosol] + tyrosine [extracellular] | several | - | SLC7A6 | 14770309, 14770310
MAR05675 | homoserine [cytosol] + Na+ [extracellular] + tryptophan [extracellular] → homoserine [extracellular] + Na+ [cytosol] + tryptophan [cytosol] | several | - | SLC7A6 or SLC7A5 | 14770309, 14770310
MAR05806 | homoserine [extracellular] + leucine [cytosol] + Na+ [extracellular] → homoserine [cytosol] + leucine [extracellular] + Na+ [cytosol] | several | - | SLC7A6 | 14770309, 14770310
MAR05690 | homoserine [cytosol] + Na+ [extracellular] + phenylalanine [extracellular] → homoserine [extracellular] + Na+ [cytosol] + phenylalanine [cytosol] | several | - | SLC7A6 | 14770309, 14770310
MAR05807 | homoserine [extracellular] + Na+ [extracellular] + proline [cytosol] → homoserine [cytosol] + Na+ [cytosol] + proline [extracellular] | several | - | SLC7A6 | 14770309, 14770310
MAR05705 | homoserine [cytosol] + Na+ [extracellular] + tyrosine [extracellular] → homoserine [extracellular] + Na+ [cytosol] + tyrosine [cytosol] | several | - | SLC7A6 | 14770309, 14770310
MAR05809 | homoserine [extracellular] + Na+ [extracellular] + valine [cytosol] → homoserine [cytosol] + Na+ [cytosol] + valine [extracellular] | several | - | SLC7A6 | 14770309, 14770310
MAR05735 | homoserine [cytosol] + leucine [extracellular] + Na+ [extracellular] → homoserine [extracellular] + leucine [cytosol] + Na+ [cytosol] | several | - | SLC7A6 | 14770309, 14770310
MAR05810 | homoserine [extracellular] + Na+ [extracellular] + threonine [cytosol] → homoserine [cytosol] + Na+ [cytosol] + threonine [extracellular] | several | - | SLC7A6 | 14770309, 14770310
MAR05750 | homoserine [cytosol] + Na+ [extracellular] + proline [extracellular] → homoserine [extracellular] + Na+ [cytosol] + proline [cytosol] | several | - | SLC7A6 | 14770309, 14770310
MAR05811 | homoserine [extracellular] + isoleucine [cytosol] + Na+ [extracellular] → homoserine [cytosol] + isoleucine [extracellular] + Na+ [cytosol] | several | - | SLC7A6 | 14770309, 14770310
MAR05780 | homoserine [cytosol] + Na+ [extracellular] + valine [extracellular] → homoserine [extracellular] + Na+ [cytosol] + valine [cytosol] | several | - | SLC7A6 | 14770309, 14770310
MAR05897 | homoserine [extracellular] + lysine [cytosol] + Na+ [extracellular] → homoserine [cytosol] + lysine [extracellular] + Na+ [cytosol] | several | - | SLC7A6 | 14770309, 14770310
MAR05795 | homoserine [cytosol] + Na+ [extracellular] + threonine [extracellular] → homoserine [extracellular] + Na+ [cytosol] + threonine [cytosol] | several | - | SLC7A6 | 14770309, 14770310
MAR05899 | homoserine [extracellular] + Na+ [extracellular] + ornithine [cytosol] → homoserine [cytosol] + Na+ [cytosol] + ornithine [extracellular] | several | - | SLC7A6 | 14770309, 14770310
MAR05826 | homoserine [cytosol] + isoleucine [extracellular] + Na+ [extracellular] → homoserine [extracellular] + isoleucine [cytosol] + Na+ [cytosol] | several | - | SLC7A6 | 14770309, 14770310
MAR06379 | homoserine [extracellular] + Na+ [extracellular] → homoserine [cytosol] + Na+ [cytosol] | several | - | SLC7A2 or SLC7A1 or SLC7A3 | 12845534, 10823827, 11452978, 15632147 Closed in the default model.
MAR05921 | homoserine [cytosol] + lysine [extracellular] → homoserine [extracellular] + lysine [cytosol] | several | - | SLC7A9 and SLC7A6 and SLC3A1 | 14770309, 14770310 Closed in the default model.
MAR06383 | H+ [cytosol] + homoserine [extracellular] + Na+ [extracellular] → H+ [extracellular] + homoserine [cytosol] + Na+ [cytosol] | several | - | SLC7A2 or SLC7A1 or SLC7A3 | 12845534 Closed in the default model.
MAR05953 | homoserine [cytosol] + ornithine [extracellular] → homoserine [extracellular] + ornithine [cytosol] | several | - | SLC7A9 and SLC7A6 and SLC3A1 | 14770309, 14770310 Closed in the default model.
MAR05844 | Na+ [extracellular] + ornithine [cytosol] + serine [extracellular] → Na+ [cytosol] + ornithine [extracellular] + serine [cytosol] | several | - | SLC7A6 | 14770309, 14770310
MAR05094 | ornithine [extracellular] → ornithine [cytosol] | several | - | SLC7A2 or SLC38A4 or SLC7A1 or SLC7A3 | 14770310, 11004451, 15465786, 16082501, 17466261, 7718542, 10049700, 10072483, 10391915, 10574970, 11311135, 11389679, 11557028, 11564694, 11742812, 11827462, 12117417, 12824232, 14574404, 7690540, 9751058, 9759917, 12883891, 16288981, 1904693, 4424190, 6432599, 9868191 Closed in the default model.
MAR05849 | methionine [extracellular] + Na+ [extracellular] + ornithine [cytosol] → methionine [cytosol] + Na+ [cytosol] + ornithine [extracellular] | several | - | SLC7A6 | 14770309, 14770310
MAR05500 | methionine [cytosol] + serine [extracellular] ⇌ methionine [extracellular] + serine [cytosol] | several | - | SLC7A5 | 14770309, 14770310
MAR05512 | methionine [cytosol] + tryptophan [extracellular] ⇌ methionine [extracellular] + tryptophan [cytosol] | several | - | SLC7A5 | 14770309, 14770310
MAR05513 | methionine [cytosol] + phenylalanine [extracellular] ⇌ methionine [extracellular] + phenylalanine [cytosol] | several | - | SLC7A5 | 14770309, 14770310
MAR05514 | methionine [cytosol] + tyrosine [extracellular] ⇌ methionine [extracellular] + tyrosine [cytosol] | several | - | SLC7A5 | 14770309, 14770310
MAR05517 | methionine [cytosol] + proline [extracellular] ⇌ methionine [extracellular] + proline [cytosol] | several | - | SLC7A5 | 14770309, 14770310
MAR05519 | methionine [cytosol] + valine [extracellular] ⇌ methionine [extracellular] + valine [cytosol] | several | - | SLC7A5 | 14770309, 14770310
MAR05520 | methionine [cytosol] + threonine [extracellular] ⇌ methionine [extracellular] + threonine [cytosol] | several | - | SLC7A5 | 14770309, 14770310
MAR05522 | isoleucine [cytosol] + methionine [extracellular] ⇌ isoleucine [extracellular] + methionine [cytosol] | several | - | SLC7A5 | 14770309, 14770310
MAR05511 | isoleucine [cytosol] + serine [extracellular] ⇌ isoleucine [extracellular] + serine [cytosol] | several | - | SLC7A5 | 14770309, 14770310
MAR05549 | isoleucine [cytosol] + tyrosine [extracellular] ⇌ isoleucine [extracellular] + tyrosine [cytosol] | several | - | SLC7A5 | 14770309, 14770310
MAR05562 | isoleucine [cytosol] + leucine [extracellular] ⇌ isoleucine [extracellular] + leucine [cytosol] | several | - | SLC7A5 | 14770309, 14770310
MAR05567 | isoleucine [cytosol] + proline [extracellular] ⇌ isoleucine [extracellular] + proline [cytosol] | several | - | SLC7A5 | 14770309, 14770310
MAR05574 | isoleucine [cytosol] + valine [extracellular] ⇌ isoleucine [extracellular] + valine [cytosol] | several | - | SLC7A5 | 14770309, 14770310
MAR05576 | isoleucine [cytosol] + threonine [extracellular] ⇌ isoleucine [extracellular] + threonine [cytosol] | several | - | SLC7A5 | 14770309, 14770310
MAR05815 | isoleucine [extracellular] + Na+ [extracellular] + serine [cytosol] → isoleucine [cytosol] + Na+ [cytosol] + serine [extracellular] | several | - | SLC7A6 | 14770309, 14770310
MAR05532 | isoleucine [cytosol] + tryptophan [extracellular] → isoleucine [extracellular] + tryptophan [cytosol] | several | - | SLC7A5 or ABCA1 | 14770309, 14770310 Closed in the default model.
MAR05816 | isoleucine [extracellular] + methionine [cytosol] + Na+ [extracellular] → isoleucine [cytosol] + methionine [extracellular] + Na+ [cytosol] | several | - | SLC7A6 | 14770309, 14770310
MAR05541 | isoleucine [cytosol] + phenylalanine [extracellular] → isoleucine [extracellular] + phenylalanine [cytosol] | several | - | SLC7A5 or ABCA1 | 14770309, 14770310 Closed in the default model.
MAR05817 | isoleucine [extracellular] + Na+ [extracellular] + tryptophan [cytosol] → isoleucine [cytosol] + Na+ [cytosol] + tryptophan [extracellular] | several | - | SLC7A6 | 14770309, 14770310
MAR05646 | isoleucine [cytosol] + Na+ [extracellular] + serine [extracellular] → isoleucine [extracellular] + Na+ [cytosol] + serine [cytosol] | several | - | SLC7A6 or SLC7A5 | 14770309, 14770310
MAR05818 | isoleucine [extracellular] + Na+ [extracellular] + phenylalanine [cytosol] → isoleucine [cytosol] + Na+ [cytosol] + phenylalanine [extracellular] | several | - | SLC7A6 | 14770309, 14770310

Subsystem: Transport reactions